EMBL GEMs Campylobacter upsaliensis DSM 5365: Nucleotide Salvage Pathway
Organism: Campylobacter upsaliensis DSM 5365
31 reactions and 14 genes.
The model file names no subsystems; reactions are grouped by the subsystem or pathway that their identifiers have in BiGG, VMH, KEGG or MetaCyc, so a group may be only a fragment of its pathway.

1. Adenylate kinase (ADK1), EC 2.7.4.3
   AMP + ATP ⇌ 2 ADP  (cytosol)
   Genes: LDP95_RS04475 [WP_004277311_1]

2. Adenine phosphoribosyltransferase (ADPT), EC 2.4.2.8
   Adenine + 5-Phospho-alpha-D-ribose 1-diphosphate → AMP + Diphosphate  (cytosol)
   Genes: WP_027304284.1

3. Ap4A synthetase (AP4AS), EC 2.7.7
   2 ATP + H+ → P1,P4-Bis(5'-adenosyl) tetraphosphate + Diphosphate  (cytosol)
   Genes: WP_027304576.1

4. Ap4A hydrolase (AP4AH), EC 3.6.1.41
   P1,P4-Bis(5'-adenosyl) tetraphosphate + H2O → 2 ADP + 2 H+  (cytosol)

5. Cytidylate kinase (CMP) (CYTK1), EC 2.7.4.25
   ATP + CMP ⇌ ADP + CDP  (cytosol)

6. Nucleoside-diphosphate kinase (ATP:CDP) (NDPK3), EC 2.7.4.6
   ATP + CDP ⇌ ADP + CTP  (cytosol)
   Genes: WP_027303503.1

7. Ribonucleoside-diphosphate reductase (CDP) (RNDR3), EC 1.17.4.1
   CDP + Reduced thioredoxin → DCDP + H2O + Oxidized thioredoxin  (cytosol)
   Genes: LDP95_RS00490 [WP_004276628_1] and WP_027304197.1

8. Nucleoside-diphosphate kinase (ATP:dCDP) (NDPK7), EC 2.7.4.6
   ATP + DCDP ⇌ ADP + DCTP  (cytosol)
   Genes: WP_027303503.1

9. DCTP deaminase (DCTPD), EC 3.5.4.13
   DCTP + H+ + H2O → DUTP + Ammonium  (cytosol)
   Genes: WP_027304487.1

10. Nucleoside-diphosphate kinase (ATP:dUDP) (NDPK6), EC 2.7.4.6
   ATP + DUDP ⇌ ADP + DUTP  (cytosol)
   Genes: WP_027303503.1

11. Deoxyadenylate kinase (DADK), EC 2.7.4.3
   ATP + DAMP ⇌ ADP + DADP  (cytosol)
   Genes: LDP95_RS04475 [WP_004277311_1] or WP_034956149.1

12. Nucleoside-diphosphate kinase (ATP:dADP) (NDPK8), EC 2.7.4.6
   ATP + DADP ⇌ ADP + DATP  (cytosol)
   Genes: WP_027303503.1

13. Deoxyguanylate kinase (dGMP:ATP) (DGK1), EC 2.7.4.8
   ATP + DGMP ⇌ ADP + DGDP  (cytosol)
   Genes: WP_027303603.1

14. Nucleoside-diphosphate kinase (ATP:dGDP) (NDPK5), EC 2.7.4.6
   ATP + DGDP ⇌ ADP + DGTP  (cytosol)
   Genes: WP_027303503.1

15. GTP amine hydrolysis (spontaneous) (GTPHs)
   GTP + H+ + H2O → Ammonium + XTP  (cytosol)
   Genes: none (spontaneous)

16. Nucleoside triphosphate pyrophosphorylase (xtp) (NTPP11), EC 3.6.1.66
   H2O + XTP → H+ + Diphosphate + Xanthosine 5'-phosphate  (cytosol)
   Genes: WP_027303668.1

17. Guanine phosphoribosyltransferase (GUAPRT), EC 2.4.2.8
   Guanine + 5-Phospho-alpha-D-ribose 1-diphosphate → GMP + Diphosphate  (cytosol)
   Genes: LDP95_RS06610 [WP_027303671_1]

18. Guanylate kinase (GMP:ATP) (GK1), EC 2.7.4.8
   ATP + GMP ⇌ ADP + GDP  (cytosol)
   Genes: WP_027303603.1

19. Hypoxanthine phosphoribosyltransferase (Hypoxanthine) (HXPRT), EC 2.4.2.8
   Hypoxanthine + 5-Phospho-alpha-D-ribose 1-diphosphate → IMP + Diphosphate  (cytosol)
   Genes: LDP95_RS06610 [WP_027303671_1]

20. Nucleoside-diphosphate kinase (ATP:GDP) (NDPK1), EC 2.7.4.6
   ATP + GDP ⇌ ADP + GTP  (cytosol)
   Genes: WP_027303503.1

21. Nucleoside-diphosphate kinase (ATP:UDP) (NDPK2), EC 2.7.4.6
   ATP + UDP ⇌ ADP + UTP  (cytosol)
   Genes: WP_027303503.1

22. Nicotinate-nucleotide adenylyltransferase (NNATr), EC 2.7.7.18
   ATP + H+ + Nicotinate D-ribonucleotide ⇌ Deamino-NAD+ + Diphosphate  (cytosol)
   Genes: WP_027304512.1

23. Ribonucleoside-diphosphate reductase (ADP) (RNDR1), EC 1.17.4.1
   ADP + Reduced thioredoxin → DADP + H2O + Oxidized thioredoxin  (cytosol)
   Genes: LDP95_RS00490 [WP_004276628_1] and WP_027304197.1

24. Ribonucleoside-diphosphate reductase (GDP) (RNDR2), EC 1.17.4.1
   GDP + Reduced thioredoxin → DGDP + H2O + Oxidized thioredoxin  (cytosol)
   Genes: LDP95_RS00490 [WP_004276628_1] and WP_027304197.1

25. Ribonucleoside-diphosphate reductase (UDP) (RNDR4), EC 1.17.4.1
   Reduced thioredoxin + UDP → DUDP + H2O + Oxidized thioredoxin  (cytosol)
   Genes: LDP95_RS00490 [WP_004276628_1] and WP_027304197.1

26. Uridylate kinase (dUMP) (URIDK2r), EC 2.7.4.9
   ATP + DUMP ⇌ ADP + DUDP  (cytosol)
   Genes: WP_027303940.1

27. Thymidine kinase (ATP:thymidine) (TMDK1), EC 2.7.1.21
   ATP + Thymidine → ADP + DTMP + H+  (cytosol)
   Genes: WP_027303940.1

28. DTMP kinase (DTMPK), EC 2.7.4.9
   ATP + DTMP ⇌ ADP + DTDP  (cytosol)
   Genes: WP_027303940.1

29. Nucleoside-diphosphate kinase (ATP:dTDP) (NDPK4), EC 2.7.4.6
   ATP + DTDP ⇌ ADP + DTTP  (cytosol)
   Genes: WP_027303503.1

30. UMP kinase (UMPK), EC 2.7.4.4
   ATP + UMP ⇌ ADP + UDP  (cytosol)
   Genes: WP_027303588.1

31. Xanthine phosphoribosyltransferase (XPPT), EC 2.4.2.8
   5-Phospho-alpha-D-ribose 1-diphosphate + Xanthine → Diphosphate + Xanthosine 5'-phosphate  (cytosol)
   Genes: LDP95_RS06610 [WP_027303671_1]

Genes: LDP95_RS04475, WP_027304284.1, WP_027304576.1, WP_034956149.1, WP_027304487.1, WP_027303603.1, WP_027303940.1, LDP95_RS06610, WP_027303503.1, WP_027304512.1, WP_027303668.1, LDP95_RS00490, WP_027304197.1, WP_027303588.1